Terpenoid backbone biosynthesis in Clostridium thermopalmarium
Subsystem of 179628.0 (lanl/friendlyNets), a genome-scale metabolic model of Clostridium thermopalmarium. It holds 11 reactions and 8 genes.
The model file names no subsystems; reactions are grouped by the subsystem or pathway that their identifiers have in BiGG, VMH, KEGG or MetaCyc, so a group may be only a fragment of its pathway.

1. 1-Deoxy-D-xylulose-5-phosphate isomeroreductase, EC 1.1.1.267
   2-C-methyl-D-erythritol4-phosphate + NADP ⇌ 1-deoxy-D-xylulose5-phosphate + NADPH + H+  (cytosol)
   Genes: WP_061857456.1

2. CTP: 2-C-Methyl-D-erythritol 4-phosphate cytidylyltransferase, EC 2.7.7.60
   CTP + 2-C-methyl-D-erythritol4-phosphate → PPi + 4--cytidine5-diphospho-2-C-methyl-D-erythritol  (cytosol)
   Genes: WP_061858372.1

3. ATP:4-(Cytidine 5'-diphospho)-2-C-methyl-D-erythritol 2-phosphotransferase, EC 2.7.1.148
   4--cytidine5-diphospho-2-C-methyl-D-erythritol + ATP → ADP + H+ + 2-phospho-4--cytidine5-diphospho-2-C-methyl-D-erythritol  (cytosol)
   Genes: WP_061858032.1

4. 2-Phospho-4-(cytidine 5'-diphospho)-2-C-methyl-D-erythritol CMP-lyase (cyclizing), EC 4.6.1.12
   2-phospho-4--cytidine5-diphospho-2-C-methyl-D-erythritol ⇌ 2-C-methyl-D-erythritol2-4-cyclodiphosphate + CMP  (cytosol)
   Genes: WP_061857790.1

5. (E)-4-hydroxy-3-methylbut-2-en-1-yl-diphosphate:oxidized ferredoxinoxidoreductase (hydrating), EC 1.17.7.1
   2 H+ + 2-C-methyl-D-erythritol2-4-cyclodiphosphate + 2 Reducedferredoxin → H2O + 1-Hydroxy-2-methyl-2-butenyl 4-diphosphate + 2 Oxidizedferredoxin  (cytosol)

6. 1-hydroxy-2-methyl-2-(E)-butenyl 4-diphosphate reductase (dmpp), EC 1.17.1.2
   1-Hydroxy-2-methyl-2-butenyl 4-diphosphate + NADH + H+ → DMAPP + H2O + NAD  (cytosol)
   Genes: WP_061857420.1

7. Dimethylallyl-diphosphate:isopentenyl-diphosphate, EC 2.5.1.1
   Isopentenyldiphosphate + DMAPP → PPi + H+ + Geranyldiphosphate  (cytosol)

8. Geranyl-diphosphate:isopentenyl-diphosphate geranyltrans-transferase, EC 2.5.1.10
   Geranyldiphosphate + Isopentenyldiphosphate → PPi + H+ + Farnesyldiphosphate  (cytosol)
   Genes: WP_061857601.1

9. (2E,6E)-farnesyl-diphosphate:isopentenyl-diphosphate farnesyltranstransferase (adding 4 isopentenyl units), EC 2.5.1.30
   4 Isopentenyldiphosphate + Farnesyldiphosphate → 4 PPi + 4 H+ + all-trans-Heptaprenyl diphosphate  (cytosol)
   Genes: WP_061857776.1 or WP_061857713.1

10. isopentenyl-diphosphate:NAD(P)+ oxidoreductase, EC 1.17.1.2
   NADPH + H+ + 1-Hydroxy-2-methyl-2-butenyl 4-diphosphate → H2O + NADP + Isopentenyldiphosphate  (cytosol)
   Genes: WP_061857420.1

11. (2E,6E)-farnesyl-diphosphate:isopentenyl-diphosphate cistransferase (adding 8 isopentenyl units), EC 2.5.1.31
   7 Isopentenyldiphosphate + trans,trans,cis-Geranylgeranyl diphosphate → 7 PPi + 7 H+ + Bactoprenyl diphosphate  (cytosol)

Genes: WP_061857456.1, WP_061857790.1, WP_061858032.1, WP_061857420.1, WP_061858372.1, WP_061857601.1, WP_061857776.1, WP_061857713.1